traumatin and (Z)-3-hexen-1-yl acetate biosynthesis in an organism or community that the file does not name
Subsystem of filtered-Reactions.tbl (DriesClose/Validation-PaRMMoSaHN), a genome-scale metabolic model of an organism or community that the file does not name. It holds 4 reactions and 3 genes.

- NADP + Ethanol <-> H+ + NADPH + Acetaldehyde in the cytosol. Ethanol:NADP+ oxidoreductase (EC 1.1.1.2), encoded by HFBJIN_09995 or HFBJIN_12605.
- NADP + Glycerol <-> H+ + NADPH + D-Glyceraldehyde in the cytosol. Glycerol:NADP+ oxidoreductase (EC 1.1.1.21, 1.1.1.139), encoded by HFBJIN_09995 or HFBJIN_12605 or HFBJIN_20295.
- NADP + Tryptophol <-> H+ + NADPH + Indoleacetaldehyde in the cytosol. indole-3-ethanol:NADP+ oxidoreductase (EC 1.1.1.2), encoded by HFBJIN_09995 or HFBJIN_12605.
- NADP + 6-Hydroxyhexanoate <-> H+ + NADPH + 6-Oxohexanoate in the cytosol. 6-Hydroxyhexanoate:NADP+ oxidoreductase (EC 1.1.1.2), encoded by HFBJIN_09995 or HFBJIN_12605.